Bordetella_SEED_model (BioSystemsUM/merlinv4_paper): Isoquinoline alkaloid biosynthesis
Organism: an organism or community that the file does not name
3 reactions and 1 gene.
The model file names no subsystems; reactions are grouped by the subsystem or pathway that their identifiers have in BiGG, VMH, KEGG or MetaCyc, so a group may be only a fragment of its pathway.

1. (S)-Tetrahydrocolumbamine:oxigen oxidoreductase (rxn02642_c0), EC 1.3.3.8
   2 O2 + H+ + Isocorypalmine ⇌ 2 H2O2 + Columbamine  (cytosol_0)
   Genes: BP3442

2. tetrahydropalmatine:oxygen oxidoreductase (rxn13952_c0), EC 1.3.3.8
   2 O2 + H+ + Tetrahydropalmatine ⇌ 2 H2O2 + Palmatine  (cytosol_0)
   Genes: BP3442

3. (S)-Tetrahydroberberine:oxigen oxidoreductase (rxn02067_c0), EC 1.3.3.8
   2 O2 + H+ + (S)-Canadine ⇌ 2 H2O2 + Berberine  (cytosol_0)
   Genes: BP3442